One subsystem of AGORA2 Shigella dysenteriae 155 74, a genome-scale metabolic model of Shigella dysenteriae 155 74, version 2.01: 33 reactions and 28 genes.

1. 5-deoxyadenosine nuclosidase
   5-Deoxyadenosine + H2O -> 5-deoxyribose + Adenine  (cytosol)

2. Trans-aconitate methyltransferase, EC 2.1.1.144
   trans-Aconitate + S-Adenosyl-L-methionine -> E-3-carboxy-2-pentenedioate 6-methyl ester + S-Adenosyl-L-homocysteine  (cytosol)
   Genes: SD15574_RS15500
   MetaNetX MNXR441

3. acetylornithine transaminase, EC 2.6.1.11
   N(2)-acetyl-L-ornithine + 2-Oxoglutarate <-> 2-acetamido-5-oxopentanoate + L-glutamate  (cytosol)
   Genes: 766142.3.4439_7.peg
   MetaNetX MNXR30610

4. glutamate 5-kinase, EC 2.7.2.11
   ATP + L-glutamate -> ADP + L-Glutamate 5-phosphate  (cytosol)
   Genes: 766142.3.4356.peg
   MetaNetX MNXR32778

5. Glutamate-5-semialdehyde dehydrogenase, reversible, EC 1.2.1.41
   L-Glutamate 5-phosphate + H+ + NADPH <-> L-Glutamate 5-semialdehyde + NADP+ + phosphate  (cytosol)
   Genes: 766142.3.4355.peg
   MetaNetX MNXR2454

6. ornithine transacetylase, EC 2.3.1.35
   N(2)-acetyl-L-ornithine + L-glutamate <-> N-acetyl-L-glutamate(2-) + Ornithine  (cytosol)
   Genes: 766142.3.4438_17.peg
   MetaNetX MNXR32051

7. Adenosylmethionine Decarboxylase, EC 4.1.1.50
   S-Adenosyl-L-methionine + H+ -> S-Adenosylmethioninamine + CO2  (cytosol)
   Genes: SD15574_RS21165
   Rhea 15984; KEGG R00178; MetaNetX MNXR95455

8. allophanate hydrolase, EC 3.5.1.54
   Allophanate + H2O + 3 H+ -> 2 CO2 + 2 Ammonium  (cytosol)
   Genes: SD15574_RS17825 and unknown gene
   MetaNetX MNXR81667

9. amidase, EC 3.5.1.4
   4-Guanidinobutanamide + H2O -> 4-Guanidinobutanoate + Ammonium  (cytosol)
   Genes: SD15574_RS19000
   MetaNetX MNXR81677

10. amidase, EC 3.5.1.4
   H2O + 2-Phenylacetamide -> Ammonium + phenylacetate  (cytosol)
   Genes: SD15574_RS19000
   MetaNetX MNXR81678

11. amidase, EC 3.5.1.4
   Acetamide + H2O -> Acetate + Ammonium  (cytosol)
   Genes: SD15574_RS19000
   MetaNetX MNXR81680

12. amidase, EC 3.5.1.4
   Acrylamide + H2O -> acrylate + Ammonium  (cytosol)
   Genes: SD15574_RS19000
   MetaNetX MNXR81681

13. arginine decarboxylase, EC 4.1.1.19
   L-arginine + H+ -> agmatinium(2+) + CO2  (cytosol)
   Genes: SD15574_RS02230 or SD15574_RS08340 or SD15574_RS08495
   MetaNetX MNXR778

14. agmatinase, EC 3.5.3.11
   agmatinium(2+) + H2O -> Putrescine + Urea  (cytosol)
   Genes: SD15574_RS08330
   MetaNetX MNXR558

15. Putrescine Transaminase, EC 2.6.1.29
   2-Oxoglutarate + Putrescine -> 4-Aminobutanal + L-glutamate  (cytosol)
   Genes: SD15574_RS07545 or SD15574_RS07565
   MetaNetX MNXR32288

16. Arginine succinyltransferase, EC 2.3.1.109
   L-arginine + Succinyl-CoA -> CoA + H+ + N2-Succinyl-L-arginine  (cytosol)
   Genes: SD15574_RS05970
   MetaNetX MNXR879

17. Succinylarginine dihydrolase, EC 2.6.1.69
   2 H2O + 2 H+ + N2-Succinyl-L-arginine -> CO2 + 2 Ammonium + N2-Succinyl-L-ornithine  (cytosol)
   Genes: SD15574_RS05965 or SD15574_RS29935
   MetaNetX MNXR84149

18. Succinylornithine transaminase, EC 2.6.1.81
   2-Oxoglutarate + N2-Succinyl-L-ornithine -> L-glutamate + N2-Succinyl-L-glutamate 5-semialdehyde  (cytosol)
   Genes: SD15574_RS05975
   MetaNetX MNXR32423

19. Carbamate kinase
   ATP + CO2 + Ammonium -> ADP + Carbamoyl phosphate + 2 H+  (cytosol)
   Genes: SD15574_RS18810

20. L-Erythro-4-Hydroxyglutamate:2-Oxoglutarate Aminotransferase, EC 2.6.1.1
   2-Oxoglutarate + erythro-4-hydroxy-L-glutamate(1-) -> 4-hydroxy-2-oxoglutarate(2-) + L-glutamate  (cytosol)
   Genes: SD15574_RS16850
   MetaNetX MNXR33771

21. 2-dehydro-3-deoxy-phosphogluconate aldolase, EC 4.1.2.14
   4-hydroxy-2-oxoglutarate(2-) <-> glyoxylate + Pyruvate  (cytosol)
   Genes: SD15574_RS15870 and SD15574_RS15870
   MetaNetX MNXR1487

22. gamma-glutamyl-gamma aminobutyric acid dehydrogenase, EC 1.2.1.-
   gamma-glutamyl-gamma-butyraldehyde + H2O + NADP+ <-> gamma-glutamyl-gamma aminobutyric acid + 2 H+ + NADPH  (cytosol)
   Genes: SD15574_RS20050
   MetaNetX MNXR2598

23. Gamma-glutamyl-gamma aminobutyric acid dehydrogenase, NAD, EC 1.2.1.-
   gamma-glutamyl-gamma-butyraldehyde + H2O + NAD+ <-> gamma-glutamyl-gamma aminobutyric acid + 2 H+ + NADH  (cytosol)
   Genes: SD15574_RS20050
   MetaNetX MNXR85589

24. methylthioadenosine nucleosidase, EC 3.2.2.16
   5-Methylthioadenosine + H2O -> 5-Methylthio-D-ribose + Adenine  (cytosol)
   Genes: SD15574_RS20960 and SD15574_RS20960
   MetaNetX MNXR3638

25. L-ProlineNADP+ 5-oxidoreductase, EC 1.5.1.2
   NADP+ + L-proline <-> 1-Pyrroline-5-carboxylate + 2 H+ + NADPH  (cytosol)
   Genes: SD15574_RS04560
   MetaNetX MNXR7299

26. L-ProlineNAD+ 5-Oxidoreductase, EC 1.5.1.2, 1.5.99.8
   NAD+ + L-proline -> 1-Pyrroline-5-carboxylate + 2 H+ + NADH  (cytosol)
   Genes: SD15574_RS04560
   Rhea 14108; KEGG R01248; MetaNetX MNXR102303

27. Proline Dehydrogenase, EC 1.5.-.-, 1.5.99.8
   FAD + L-proline -> 1-Pyrroline-5-carboxylate + FADH2 + H+  (cytosol)
   Genes: SD15574_RS16385
   KEGG R10507; MetaNetX MNXR103187

28. Proline dehydrogenase (trans-4-Hydroxy-L-proline), EC 1.5.99.8
   trans-4-hydroxy-L-proline + FAD <-> L-1-Pyrroline-3-hydroxy-5-carboxylate + FADH2 + H+  (cytosol)
   Genes: SD15574_RS16385
   MetaNetX MNXR85051

29. Succinylglutamate desuccinylase, EC 3.5.1.96
   H2O + N2-Succinyl-L-glutamate -> L-glutamate + Succinate  (cytosol)
   Genes: SD15574_RS05960
   MetaNetX MNXR32394

30. Glutathionylspermidine amidase, EC 3.5.1.78
   Glutathionylspermidine + H2O -> Reduced glutathione + Spermidine  (cytosol)
   Genes: SD15574_RS08640
   MetaNetX MNXR2822

31. Glutathionylspermidine synthetase, EC 6.3.1.8
   ATP + Reduced glutathione + Spermidine -> ADP + Glutathionylspermidine + H+ + phosphate  (cytosol)
   Genes: SD15574_RS08640
   MetaNetX MNXR2823

32. Spermidine acetyltransferase, EC 2.3.1.57
   Acetyl-CoA + Spermidine -> N(1)-acetylspermidinium(2+) + CoA + H+  (cytosol)
   Genes: SD15574_RS20735
   MetaNetX MNXR104491

33. Spermidine acetyltransferase (N8), EC 2.3.1.57, 2.6.1.29
   Acetyl-CoA + Spermidine -> CoA + H+ + N(8)-acetylspermidinium(2+)  (cytosol)
   Genes: SD15574_RS20735
   MetaNetX MNXR104492

Genes: SD15574_RS15500, 766142.3.4439_7.peg, SD15574_RS21165, SD15574_RS08330, SD15574_RS17825, SD15574_RS19000, SD15574_RS02230, SD15574_RS08340, SD15574_RS08495, SD15574_RS05970, SD15574_RS18810, SD15574_RS15870, SD15574_RS16850, 766142.3.4355.peg, SD15574_RS20050, 766142.3.4356.peg, SD15574_RS08640, SD15574_RS20960, 766142.3.4438_17.peg, SD15574_RS04560, SD15574_RS16385, SD15574_RS07545, SD15574_RS07565, SD15574_RS05965, SD15574_RS29935, SD15574_RS05960, SD15574_RS05975, SD15574_RS20735

Subsystem: Arginine and proline metabolism